Alanine, aspartate and glutamate metabolism in Staphylococcus pseudintermedius HKU10-03
Subsystem of KBase model GCF_000185885.1, a genome-scale metabolic model of Staphylococcus pseudintermedius HKU10-03. It holds 11 reactions and 13 genes.
The model file names no subsystems; reactions are grouped by the subsystem or pathway that their identifiers have in BiGG, VMH, KEGG or MetaCyc, so a group may be only a fragment of its pathway.

- 2 H2O + NAD + 1-Pyrroline-5-carboxylate <=> NADH + L-Glutamate + H+ in the cytosol. (S)-1-pyrroline-5-carboxylate:NAD+ oxidoreductase (EC 1.5.1.12), encoded by SPSINT_RS03320.
- L-Glutamine + D-fructose-6-phosphate <=> L-Glutamate + D-Glucosamine phosphate in the cytosol. L-glutamine:D-fructose-6-phosphate isomerase (deaminating) (EC 2.6.1.16), encoded by SPSINT_RS09275.
- H2O + NAD + L-Glutamate <=> NADH + NH3 + 2-Oxoglutarate + H+ in the cytosol. L-Glutamate:NAD+ oxidoreductase (deaminating) (EC 1.4.1.2, 1.4.1.3, 1.4.1.4), encoded by SPSINT_RS03330.
- 2-Oxoglutarate + L-Aspartate <=> L-Glutamate + Oxaloacetate in the cytosol. L-Aspartate:2-oxoglutarate aminotransferase (EC 2.6.1.1), encoded by SPSINT_RS11730 and SPSINT_RS08630.
- ATP + NH3 + L-Glutamate => ADP + Phosphate + L-Glutamine + H+ in the cytosol. L-Glutamate:ammonia ligase (ADP-forming) (EC 6.3.1.2), encoded by SPSINT_RS05300.
- NADP + 2 L-Glutamate <=> NADPH + 2-Oxoglutarate + L-Glutamine + H+ in the cytosol. L-Glutamate:NADP+ oxidoreductase (transaminating) (EC 1.4.1.13), encoded by SPSINT_RS00660 and SPSINT_RS00655.
- L-Glutamate + H+ => CO2 + GABA in the cytosol. L-glutamate 1-carboxy-lyase (4-aminobutanoate-forming) (EC 4.1.1.15), no gene assigned.
- H2O + NAD + L-Alanine <=> NADH + NH3 + Pyruvate + H+ in the cytosol. L-Alanine:NAD+ oxidoreductase (deaminating) (EC 1.4.1.1), encoded by SPSINT_RS12230 and SPSINT_RS07370.
- H2O + L-Asparagine <=> NH3 + L-Aspartate in the cytosol. L-Asparagine amidohydrolase (EC 3.5.1.1, 3.5.1.38), encoded by SPSINT_RS05970.
- ATP + L-Aspartate + Citrulline <=> PPi + AMP + 2 H+ + L-Argininosuccinate in the cytosol. L-Citrulline:L-aspartate ligase (AMP-forming) (EC 6.3.4.5), encoded by SPSINT_RS03350.
- L-Argininosuccinate <=> L-Arginine + Fumarate in the cytosol. 2-(Nomega-L-arginino)succinate arginine-lyase (fumarate-forming) (EC 4.3.2.1), encoded by SPSINT_RS03345.